One subsystem of KBase model GCF_001941945.1, a genome-scale metabolic model of Roseomonas gilardii: 5 reactions and 13 genes.
The model file names no subsystems; reactions are grouped by the subsystem or pathway that their identifiers have in BiGG, VMH, KEGG or MetaCyc, so a group may be only a fragment of its pathway.

1. 3-Oxopropanoate:NAD+ oxidoreductase (decarboxylating, CoA-acetylating), EC 1.2.1.18, 1.2.1.27
   NAD + CoA + 3-Oxopropanoate <=> NADH + CO2 + Acetyl-CoA  (cytosol)
   Genes: RGI145_RS21430
   KEGG R00705

2. 3-Hydroxypropionyl-CoA hydro-lyase, EC 4.2.1.116, 4.2.1.17
   3-Hydroxypropanoyl-CoA <=> H2O + Acrylyl-CoA  (cytosol)
   Genes: RGI145_RS00270 and RGI145_RS12155 and RGI145_RS00560 and RGI145_RS20065 and RGI145_RS01320 and RGI145_RS23895 and RGI145_RS00235
   KEGG R03045

3. L-aspartate 1-carboxy-lyase (beta-alanine-forming), EC 4.1.1.11, 4.1.1.15
   L-Aspartate + H+ => CO2 + beta-Alanine  (cytosol)
   KEGG R00489

4. 3-aminopropanal:NAD+ oxidoreductase, EC 1.2.1.-, 1.2.1.19, 1.2.1.3
   NADH + 2 H+ + beta-Alanine <=> H2O + NAD + 3-Aminopropanal  (cytosol)
   Genes: RGI145_RS04035 and RGI145_RS19140 and RGI145_RS18990 and RGI145_RS21940 and RGI145_RS16385
   KEGG R00904

5. (R)-Pantoate:beta-alanine ligase (AMP-forming), EC 6.3.2.1
   ATP + beta-Alanine + Pantoate => PPi + AMP + 2 H+ + PAN  (cytosol)
   KEGG R02473

Subsystem: beta-Alanine metabolism